# Cysteine and methionine metabolism - Vibrio parahaemolyticus O1:Kuk FDA_R31
KEGG pathway vpf00270
Organism: Vibrio parahaemolyticus O1:Kuk FDA_R31 (Prokaryotes > Bacteria > other Gammaproteobacteria > Vibrio)
Projected from a reference pathway through KEGG orthologs, so not all of it need apply to this organism.
Class: Metabolism > Amino acid metabolism

Methionine biosynthesis, aspartate => homoserine => methionine (module M00017, complete in this genome):
(1) L-Aspartate => 4-Phospho-L-aspartate. ATP + L-Aspartate <=> ADP + 4-Phospho-L-aspartate (R00480, EC 2.7.2.4). Catalysed by aspartate kinase: M634_16115, M634_08885, M634_15160; bifunctional aspartokinase / homoserine dehydrogenase 1: thrA (M634_04360); bifunctional aspartokinase / homoserine dehydrogenase 2: metL (M634_00300).
(2) 4-Phospho-L-aspartate => L-Aspartate 4-semialdehyde. L-Aspartate 4-semialdehyde + Orthophosphate + NADP+ <=> 4-Phospho-L-aspartate + NADPH + H+ (R02291, EC 1.2.1.11). Catalysed by aspartate-semialdehyde dehydrogenase: M634_13360, M634_12875.
(3) L-Aspartate 4-semialdehyde <=> L-Homoserine. L-Homoserine + NAD+ <=> L-Aspartate 4-semialdehyde + NADH + H+ (R01773, EC 1.1.1.3). Catalysed by bifunctional aspartokinase / homoserine dehydrogenase 1: thrA; bifunctional aspartokinase / homoserine dehydrogenase 2: metL. Alternatively: L-Homoserine + NADP+ <=> L-Aspartate 4-semialdehyde + NADPH + H+ (R01775, EC 1.1.1.3). Catalysed by bifunctional aspartokinase / homoserine dehydrogenase 1: thrA; bifunctional aspartokinase / homoserine dehydrogenase 2: metL.
(4) L-Homoserine <=> O-Succinyl-L-homoserine. Succinyl-CoA + L-Homoserine <=> CoA + O-Succinyl-L-homoserine (R01777, EC 2.3.1.46). Catalysed by homoserine O-succinyltransferase/O-acetyltransferase: M634_10265.
(5) O-Succinyl-L-homoserine => L-Cystathionine. O-Succinyl-L-homoserine + L-Cysteine <=> L-Cystathionine + Succinate (R03260, EC 2.5.1.48). Catalysed by cystathionine gamma-synthase: M634_00305.
(6) From the product of step 3: L-Homoserine => O-Phospho-L-homoserine. ATP + L-Homoserine <=> ADP + O-Phospho-L-homoserine (R01771, EC 2.7.1.39). Catalysed by homoserine kinase: M634_04365.
(7) O-Phospho-L-homoserine => L-Cystathionine. Reaction R13363. No gene is listed for this step.
(8) L-Cystathionine => L-Homocysteine. L-Cystathionine + H2O <=> L-Homocysteine + Ammonia + Pyruvate (R01286, EC 4.4.1.13). Catalysed by cysteine-S-conjugate beta-lyase: M634_07825.
(9) L-Homocysteine => L-Methionine. 5-Methyltetrahydrofolate + L-Homocysteine <=> Tetrahydrofolate + L-Methionine (R00946, EC 2.1.1.13). Catalysed by 5-methyltetrahydrofolate--homocysteine methyltransferase: metH (M634_16120). Alternatively: 5-Methyltetrahydropteroyltri-L-glutamate + L-Homocysteine <=> Tetrahydropteroyltri-L-glutamate + L-Methionine (R04405, EC 2.1.1.14). Catalysed by 5-methyltetrahydropteroyltriglutamate--homocysteine methyltransferase: M634_12085, M634_12165.

Cysteine biosynthesis, serine => cysteine (module M00021, complete in this genome):
(1) L-Serine <=> O-Acetyl-L-serine. L-Serine + Acetyl-CoA <=> O-Acetyl-L-serine + CoA (R00586, EC 2.3.1.30). Catalysed by serine O-acetyltransferase: cysE (M634_00685).
(2) O-Acetyl-L-serine + Hydrogen sulfide => L-Cysteine. O-Acetyl-L-serine + Hydrogen sulfide <=> L-Cysteine + Acetate (R00897, EC 2.5.1.47). Catalysed by cysteine synthase: M634_05975, M634_06760.

Cysteine biosynthesis, methionine => cysteine (module M00609, partly present):
(1) L-Methionine => S-Adenosyl-L-methionine. Orthophosphate + Diphosphate + S-Adenosyl-L-methionine <=> ATP + L-Methionine + H2O (R00177, EC 2.5.1.6). Catalysed by S-adenosylmethionine synthetase: M634_15445.
(2) S-Adenosyl-L-methionine => S-Adenosyl-L-homocysteine. Reaction R10404. No gene is listed for this step.
(3) S-Adenosyl-L-homocysteine => S-Ribosyl-L-homocysteine. S-Adenosyl-L-homocysteine + H2O <=> S-Ribosyl-L-homocysteine + Adenine (R00194, EC 3.2.2.9). Catalysed by adenosylhomocysteine nucleosidase: M634_04290, M634_21095.
(4) S-Ribosyl-L-homocysteine => L-Homocysteine. S-Ribosyl-L-homocysteine <=> (S)-4,5-Dihydroxypentane-2,3-dione + L-Homocysteine (R01291, EC 4.4.1.21). Catalysed by S-ribosylhomocysteine lyase: M634_15065.
(5) L-Homocysteine => L-Cystathionine. Reaction R10305. No gene is listed for this step.
(6) L-Cystathionine <=> L-Cysteine. Reaction R01001. No gene is listed for this step.

Further reactions:
- 5'-Methylthioadenosine => 5-Methylthio-D-ribose. 5'-Methylthioadenosine + H2O <=> Adenine + 5-Methylthio-D-ribose (R01401, EC 3.2.2.9). Catalysed by adenosylhomocysteine nucleosidase: M634_04290, M634_21095.
- 5'-Methylthioadenosine => S-Methyl-5-thio-D-ribose 1-phosphate. 5'-Methylthioadenosine + Orthophosphate <=> Adenine + S-Methyl-5-thio-D-ribose 1-phosphate (R01402, EC 2.4.2.28). Catalysed by purine-nucleoside/S-methyl-5'-thioadenosine phosphorylase / adenosine deaminase: M634_04675.
- 4-Methylthio-2-oxobutanoic acid => L-Methionine. 4-Methylthio-2-oxobutanoic acid + L-Glutamate <=> L-Methionine + 2-Oxoglutarate (R07396, EC 2.6.1.57). Catalysed by aromatic-amino-acid transaminase: M634_11710.
- Methanethiol => L-Methionine. O-Acetyl-L-homoserine + Methanethiol <=> L-Methionine + Acetate (R00651, EC 2.5.1.49). Catalysed by O-acetylhomoserine (thiol)-lyase: M634_05100.
- S-Adenosyl-L-methionine => N-Acyl-L-homoserine lactone + 5'-Methylthioadenosine. Acyl-[acyl-carrier protein] + S-Adenosyl-L-methionine <=> Acyl-carrier protein + 5'-Methylthioadenosine + N-Acyl-L-homoserine lactone (R08940, EC 2.3.1.184). Catalysed by acyl homoserine lactone synthase: M634_12050.
- L-Homoserine => O-Acetyl-L-homoserine. Acetyl-CoA + L-Homoserine <=> CoA + O-Acetyl-L-homoserine (R01776, EC 2.3.1.31). Catalysed by homoserine O-succinyltransferase/O-acetyltransferase: M634_10265.
- O-Acetyl-L-homoserine => L-Homocysteine. O-Acetyl-L-homoserine + Hydrogen sulfide <=> L-Homocysteine + Acetate (R01287, EC 2.5.1.49). Catalysed by O-acetylhomoserine (thiol)-lyase: M634_05100.
- O-Acetyl-L-homoserine => L-Homocysteine. O-Acetyl-L-homoserine + Thiosulfate + Thioredoxin + H+ <=> L-Homocysteine + Sulfite + Thioredoxin disulfide + Acetate (R02026). Catalysed by cystathionine gamma-synthase: M634_00305; O-acetylhomoserine (thiol)-lyase: M634_05100.
- O-Acetyl-L-homoserine => L-Cystathionine. O-Acetyl-L-homoserine + L-Cysteine <=> L-Cystathionine + Acetate (R03217, EC 2.5.1.48). Catalysed by cystathionine gamma-synthase: M634_00305.
- O-Succinyl-L-homoserine => 2-Oxobutanoate. O-Succinyl-L-homoserine + H2O <=> 2-Oxobutanoate + Succinate + Ammonia (R00999, EC 2.5.1.48). Catalysed by cystathionine gamma-synthase: M634_00305.
- 2-Oxobutanoate <=> (S)-2-Aminobutanoate. (S)-2-Aminobutanoate + 2-Oxoglutarate <=> 2-Oxobutanoate + L-Glutamate (R10991, EC 2.6.1.42). Catalysed by branched-chain amino acid aminotransferase: M634_01975.
- (S)-2-Aminobutanoate => gamma-L-Glutamyl-L-2-aminobutyrate. ATP + L-Glutamate + (S)-2-Aminobutanoate <=> ADP + Orthophosphate + gamma-L-Glutamyl-L-2-aminobutyrate (R10993, EC 6.3.2.2). Catalysed by glutamate---cysteine ligase: M634_15075.
- gamma-L-Glutamyl-L-2-aminobutyrate => Ophthalmate. ATP + gamma-L-Glutamyl-L-2-aminobutyrate + Glycine <=> ADP + Orthophosphate + Ophthalmate (R10994, EC 6.3.2.3). Catalysed by glutathione synthase: M634_15470.
- O-Succinyl-L-homoserine => L-Homocysteine. O-Succinyl-L-homoserine + Hydrogen sulfide <=> L-Homocysteine + Succinate (R01288, EC 2.5.1.48). Catalysed by cystathionine gamma-synthase: M634_00305.
- L-Cysteine <=> Pyruvate. L-Cysteine + H2O <=> Hydrogen sulfide + Pyruvate + Ammonia (R00782, EC 4.4.1.13). Catalysed by cysteine-S-conjugate beta-lyase: M634_07825.
- 3-Sulfino-L-alanine <=> L-Alanine + Sulfur dioxide (R00863, EC 4.1.1.12). Catalysed by aspartate 4-decarboxylase: M634_10470.
- 3-Sulfino-L-alanine => 3-Sulfinylpyruvate. 3-Sulfino-L-alanine + 2-Oxoglutarate <=> 3-Sulfinylpyruvate + L-Glutamate (R02619, EC 2.6.1.1). Catalysed by aspartate aminotransferase: M634_22630.
- Mercaptopyruvate => 3-Mercaptolactate. 3-Mercaptolactate + NAD+ <=> Mercaptopyruvate + NADH + H+ (R03104, EC 1.1.1.27). Catalysed by L-lactate dehydrogenase: M634_18830.
- Mercaptopyruvate => Pyruvate. Mercaptopyruvate + Thioredoxin <=> Hydrogen sulfide + Pyruvate + Thioredoxin disulfide (R03105, EC 2.8.1.2). Catalysed by thiosulfate/3-mercaptopyruvate sulfurtransferase: M634_07910, M634_20685.
- L-Cysteine <=> Mercaptopyruvate. L-Cysteine + 2-Oxoglutarate <=> Mercaptopyruvate + Glutamate (R00896, EC 2.6.1.1). Catalysed by aspartate aminotransferase: M634_22630.
- L-Cysteate <=> 3-Sulfopyruvate. L-Cysteate + 2-Oxoglutarate <=> 3-Sulfopyruvate + L-Glutamate (R02433, EC 2.6.1.1). Catalysed by aspartate aminotransferase: M634_22630.
- L-Cysteine <=> D-Cysteine (R00903, EC 5.1.1.10). Catalysed by amino-acid racemase: M634_00755.
- L-Cystine => Thiocysteine. L-Cystine + H2O <=> Pyruvate + Ammonia + Thiocysteine (R02408, EC 4.4.1.13). Catalysed by cysteine-S-conjugate beta-lyase: M634_07825.
- L-Serine => Dehydroalanine. L-Serine <=> Dehydroalanine + H2O (R00590, EC 4.3.1.17). Catalysed by L-serine dehydratase: M634_11290, M634_19440.
- O-Phospho-L-serine <=> 3-Phosphonooxypyruvate. O-Phospho-L-serine + 2-Oxoglutarate <=> 3-Phosphonooxypyruvate + L-Glutamate (R04173, EC 2.6.1.52). Catalysed by phosphoserine aminotransferase: M634_08135.
- 3-Phosphonooxypyruvate <=> 3-Phospho-D-glycerate. 3-Phospho-D-glycerate + NAD+ <=> 3-Phosphonooxypyruvate + NADH + H+ (R01513, EC 1.1.1.95). Catalysed by D-3-phosphoglycerate dehydrogenase / 2-oxoglutarate reductase: M634_15375.
- O-Phospho-L-serine => L-Cysteine. O-Phospho-L-serine + Hydrogen sulfide <=> L-Cysteine + Orthophosphate (R07274, EC 2.5.1.47). Catalysed by cysteine synthase: M634_05975, M634_06760.
- 1-Aminocyclopropane-1-carboxylate => 2-Oxobutanoate. 1-Aminocyclopropane-1-carboxylate + H2O <=> 2-Oxobutanoate + Ammonia (R00997, EC 3.5.99.7). Catalysed by 1-aminocyclopropane-1-carboxylate deaminase: M634_12140.
- L-Methionine S-oxide => L-Methionine. L-Methionine + Thioredoxin disulfide + H2O <=> L-Methionine S-oxide + Thioredoxin (R02025, EC 1.8.4.14). Catalysed by L-methionine (R)-S-oxide reductase: M634_09420.
- (2R)-3-Sulfolactate <=> 3-Sulfopyruvate. (2R)-3-Sulfolactate + NAD+ <=> 3-Sulfopyruvate + NADH + H+ (R07136, EC 1.1.1.37). Catalysed by malate dehydrogenase: M634_03605.

Modules complete in this genome:
- Cysteine biosynthesis, serine => cysteine (M00021)
- Methionine biosynthesis, aspartate => homoserine => methionine (M00017)
